Organism: Saccharomyces cerevisiae
Category: Metabolite Pathway / Metabolic

## Description
The biosynthesis of cardiolipin (CL) begins in the endoplasmic reticulum. Glycerone phosphate interacts with an NADPH resulting in the release of NADP and glycerol 3-phosphate. Glycerol 3-phosphate reacts with glycerol-3-phosphate O-acyltransferase resulting in the release of 1-acyl-sn-glycerol 3-phosphate (lysophosphatidic acid or LysoPA). The resulting compound reacts with an acyl-CoA via lysophosphatidate acyltransferase, resulting in the release of a phosphatidic acid (PA or 1,2-diacyl-sn-glycerol 3-phosphate). Phosphatidic acid is transported to the mitochondrial outer membrane. Once in, it gets transported into the mitochondrial inner membrane. The phosphatidic acid reacts with cytidine triphosphate through a phosphatidate cytidyltransferase resulting in the release of a CDP-diacylglycerol (CDP-DG). The resulting compound reacts with a glycerol 3-phosphate through a CDP-diacylglycerol-glycerol-3-phosphate 3-phosphatidyltransferase resulting in the release of cytidine monophosphate and phosphatidylglycerophosphate (PGP). PGP reacts with phosphatidylglycerophosphatase GEP4 resulting in the release of phosphatidylglycerol (PG). PG reacts with a CDP-DG through a cardiolipin synthase resulting in the release of CL and cytidine monophosphate. Cardiolipin remodelling begins with the removal of an acyl chain to form 1-monolysocardiolipin (1-MLCL) via the lipase Cld1p. This is followed by the enzyme Taz1p transferring an acyl chain from a phospholipid (e.g. phosphatidylcholine) to reform cardiolipin.

## Reactions
1. Hydrogen Ion + Glycerone phosphate + NADPH => NADP + Glycerol 3-phosphate
2. (2E)-Hexadecenoyl-CoA + Glycerol 3-phosphate => Coenzyme A + 1-palmitoylglycerol 3-phosphate; enzyme: Glycerol-3-phosphate O-acyltransferase (GPT2, SCT1)
3. Palmityl-CoA + 1-palmitoylglycerol 3-phosphate => Coenzyme A + PA(14:1(9Z)/14:1(11Z)); enzyme: oleoyl-CoA: lysophosphatidate acyltransferase (LOA1, ALE1, TGL4, SLC1, TGL5)
4. Transport: PA(14:1(9Z)/14:1(11Z)) [Endoplasmic Reticulum] => PA(14:1(9Z)/14:1(11Z)) [Mitochondrial Outer Membrane]; transporter: ERMES COMPLEX (MMM1, MDM12, MDM10, MDM34)
5. Transport: PA(14:1(9Z)/14:1(11Z)) [Mitochondrial Outer Membrane] => PA(14:1(9Z)/14:1(11Z)) [Inner Membrane]; transporter: Ups1/Mdm35p heterodimer (UPS1, MDM35)
6. Cytidine triphosphate + Hydrogen Ion + PA(14:1(9Z)/14:1(11Z)) => CDP-DG(14:1(9Z)/14:1(11Z)) + Pyrophosphate; enzyme: Phosphatidate cytidylyltransferase (CDS1, TAM41); EC 2.7.7.41
7. CDP-DG(14:1(9Z)/14:1(11Z)) + Glycerol 3-phosphate => Cytidine monophosphate + PGP(16:0/16:0) + Hydrogen Ion; enzyme: CDP-diacylglycerol--glycerol-3-phosphate 3-phosphatidyltransferase (PGS1); EC 2.7.8.5
8. Water + PGP(16:0/16:0) => PG(16:0/16:0) + Phosphate; enzyme: Phosphatidylglycerophosphatase GEP4, mitochondrial (GEP4); EC 3.1.3.27
9. PG(16:0/16:0) + CDP-DG(15:1(9Z)/25:1(11Z)) => Cytidine monophosphate + CL(14:1(9Z)/14:1(11Z)/15:1(9Z)/25:1(11Z)) + Hydrogen Ion; enzyme: Cardiolipin synthase (CMP-forming) (CRD1); EC 2.7.8.41
10. CL(14:1(9Z)/14:1(11Z)/15:1(9Z)/25:1(11Z)) => CL(14:1(9Z)/14:1(11Z)/15:1(9Z)/25:1(11Z)) (the change is not specified)
11. CL(14:1(9Z)/14:1(11Z)/15:1(9Z)/25:1(11Z)) => 1-MLCL(0:0/16:0/16:0/16:0); enzyme: lipase Cldp1 (CENPK1137D_3078)
12. 1-MLCL(0:0/16:0/16:0/16:0) => 2-MLCL(16:0/16:0/16:0/0:0)
13. 2-MLCL(16:0/16:0/16:0/0:0) => 2-MLCL(16:0/16:0/16:0/0:0) (the change is not specified)
14. 2-MLCL(16:0/16:0/16:0/0:0) => CL(14:1(9Z)/14:1(11Z)/15:1(9Z)/25:1(11Z)); enzyme: transacylase Taz1p (CENPK1137D_1833)

## Proteins
Glycerol-3-phosphate O-acyltransferase 2 (GPT2, P36148); Glycerol-3-phosphate O-acyltransferase 1 (SCT1, P32784); acyl-CoA:lyso-phospholipid acyltransferase (ALE1, Q08548); Probable 1-acyl-sn-glycerol-3-phosphate acyltransferase (SLC1, P33333); Lipase 4 (TGL4, P36165); Lysophosphatidic acid:oleoyl-CoA acyltransferase 1 (LOA1, Q06508); Lipase 5 (TGL5, Q12043); CDP-diacylglycerol--glycerol-3-phosphate 3-phosphatidyltransferase (PGS1, P25578); Phosphatidate cytidylyltransferase, mitochondrial (TAM41, P53230); Phosphatidylglycerophosphatase GEP4, mitochondrial (GEP4, P38812); Protein UPS1, mitochondrial (UPS1, Q05776); Mitochondrial distribution and morphology protein 34 (MDM34, P53083); Phosphatidate cytidylyltransferase (CDS1, P38221); Mitochondrial distribution and morphology protein 35 (MDM35, O60200); Maintenance of mitochondrial morphology protein 1 (MMM1, P41800); Mitochondrial distribution and morphology protein 10 (MDM10, P18409); Mitochondrial distribution and morphology protein 12 (MDM12, Q92328); Cardiolipin synthase (CMP-forming) (CRD1, Q07560); lipase Cldp1 (CENPK1137D_3078, N1P9W4); transacylase Taz1p (CENPK1137D_1833, N1NWI7)

## Metabolites
(2E)-Hexadecenoyl-CoA; 1-MLCL(0:0/16:0/16:0/16:0); 1-palmitoylglycerol 3-phosphate; 2-MLCL(16:0/16:0/16:0/0:0); CDP-DG(14:1(9Z)/14:1(11Z)); CDP-DG(15:1(9Z)/25:1(11Z)); CL(14:1(9Z)/14:1(11Z)/15:1(9Z)/25:1(11Z)); Coenzyme A; Cytidine monophosphate; Cytidine triphosphate; Glycerol 3-phosphate; Glycerone phosphate; Hydrogen Ion; NADP; NADPH; PA(14:1(9Z)/14:1(11Z)); PG(16:0/16:0); PGP(16:0/16:0); Palmityl-CoA; Phosphate; Pyrophosphate; Water

## References
PMID 8196651, PMID 7961476, PMID 15210723, PMID 7476212, PMID 8789261, PMID 9169874, PMID 11544256, PMID 8196765, PMID 24374639, PMID 7608137, PMID 1332308, PMID 8972579, PMID 8203164

Pathway: Cardiolipin Biosynthesis CL(14:1(9Z)/14:1(11Z)/15:1(9Z)/25:1(11Z)) (SMP0009544, PW010402)